Transport in Clostridiales bacterium UBA738
Subsystem of 1950931.0 (lanl/friendlyNets), a genome-scale metabolic model of Clostridiales bacterium UBA738. It holds 101 reactions and 71 genes.
The model file names no subsystems; reactions are grouped by the subsystem or pathway that their identifiers have in BiGG, VMH, KEGG or MetaCyc, so a group may be only a fragment of its pathway.

1. ADNt2r
   H+ [extracellular space] + Adenosine [extracellular space] ⇌ Adenosine [cytosol] + H+ [cytosol]
   Genes: MCX7950457.1

2. hydrogenase (ubiquinone-8: 2 protons) (periplasm), EC 1.18.99.1
   H2 [cytosol] + Ubiquinone-8 [cytosol] + 2 H+ [cytosol] → Ubiquinol-8 [cytosol] + 2 H+ [extracellular space]
   Genes: MCX7950756.1

3. D-galactose transport via ABC system
   Galactose [extracellular space] + H2O [cytosol] + ATP [cytosol] → Galactose [cytosol] + ADP [cytosol] + Phosphate [cytosol] + H+ [cytosol]
   Genes: MCX7951199.1 or MCX7951198.1 or MCX7951197.1

4. L-methionine R-oxide transport via ABC system
   L-methionine R-oxide [extracellular space] + H2O [cytosol] + ATP [cytosol] → L-methionine R-oxide [cytosol] + ADP [cytosol] + Phosphate [cytosol] + H+ [cytosol]
   Genes: MCX7950583.1 and MCX7950582.1

5. Lead (Pb+2) ABC transporter
   Pb [cytosol] + H2O [cytosol] + ATP [cytosol] → Pb [extracellular space] + ADP [cytosol] + Phosphate [cytosol] + H+ [cytosol]
   Genes: MCX7951249.1 or MCX7950549.1 or MCX7951065.1

6. D-xylose transport via ABC system
   Xylose [extracellular space] + H2O [cytosol] + ATP [cytosol] → Xylose [cytosol] + ADP [cytosol] + Phosphate [cytosol] + H+ [cytosol]
   Genes: MCX7951434.1 or MCX7951965.1

7. oligopeptide-transporting ATPase, EC 3.6.3.23, 3.A.1.5.-
   L-alanylglycine [extracellular space] + H2O [cytosol] + ATP [cytosol] → L-alanylglycine [cytosol] + ADP [cytosol] + Phosphate [cytosol] + H+ [cytosol]
   Genes: MCX7951613.1

8. deoxyuridine transport in via proton symport (periplasm)
   Deoxyuridine [extracellular space] + H+ [extracellular space] ⇌ Deoxyuridine [cytosol] + H+ [cytosol]
   Genes: MCX7950457.1

9. Dipeptide transport via ABC system (ala-thr), EC 3.A.1.5.-
   ala-L-Thr-L [extracellular space] + H2O [cytosol] + ATP [cytosol] → ala-L-Thr-L [cytosol] + ADP [cytosol] + Phosphate [cytosol] + H+ [cytosol]
   Genes: MCX7951613.1

10. Dipeptide transport via ABC system (ala-glu), EC 3.A.1.5.-
   ala-L-glu-L [extracellular space] + H2O [cytosol] + ATP [cytosol] → ala-L-glu-L [cytosol] + ADP [cytosol] + Phosphate [cytosol] + H+ [cytosol]
   Genes: MCX7951613.1

11. Cadmium-translocating P-type ATPase, EC 3.6.3.3, 3.6.3.46, 3.A.3.-.-
   Cd2+ [cytosol] + H2O [cytosol] + ATP [cytosol] → Cd2+ [extracellular space] + ADP [cytosol] + Phosphate [cytosol] + H+ [cytosol]
   Genes: MCX7951249.1 or MCX7950549.1 or MCX7951065.1

12. INSt2r
   Inosine [extracellular space] + H+ [extracellular space] ⇌ H+ [cytosol] + Inosine [cytosol]
   Genes: MCX7950457.1

13. D-fructose transport via PEP:Pyr PTS
   D-Fructose [extracellular space] + Phosphoenolpyruvate [cytosol] ⇌ D-fructose-1-phosphate [cytosol] + Pyruvate [cytosol]
   Genes: MCX7950555.1 or MCX7950554.1 or MCX7950555.1

14. maltose transport via PEP:Pyr PTS
   Maltose [extracellular space] + Phosphoenolpyruvate [cytosol] ⇌ maltose-6-phosphate [cytosol] + Pyruvate [cytosol]
   Genes: MCX7950496.1 or MCX7950496.1

15. D-glucose transport via PEP:Pyr PTS
   D-Glucose [extracellular space] + Phosphoenolpyruvate [cytosol] ⇌ Pyruvate [cytosol] + D-glucose-6-phosphate [cytosol]
   Genes: MCX7950983.1 or MCX7950983.1 or MCX7950496.1 or MCX7950496.1 or MCX7950983.1

16. trehalose transport via PEP:Pyr PTS
   TRHL [extracellular space] + Phosphoenolpyruvate [cytosol] ⇌ Pyruvate [cytosol] + Trehalose 6-phosphate [cytosol]
   Genes: MCX7951896.1 or MCX7951896.1

17. cellobiose transport via PEP:Pyr PTS
   CELB [extracellular space] + Phosphoenolpyruvate [cytosol] ⇌ Pyruvate [cytosol] + cellobiose 6-phoshate [cytosol]
   Genes: MCX7950400.1 or MCX7950402.1

18. Transport of cytidine, extracellular
   Cytidine [extracellular space] + H+ [extracellular space] ⇌ H+ [cytosol] + Cytidine [cytosol]
   Genes: MCX7950457.1

19. nonpolar-amino-acid-transporting ATPase, EC 3.6.3.22
   L-Leucine [extracellular space] + H2O [cytosol] + ATP [cytosol] → L-Leucine [cytosol] + ADP [cytosol] + Phosphate [cytosol] + H+ [cytosol]
   Genes: MCX7951622.1 or MCX7951083.1 or MCX7951623.1 or MCX7951621.1 or MCX7951620.1 or MCX7951084.1

20. Transport of thymidine, extracellular
   Thymidine [extracellular space] + H+ [extracellular space] ⇌ Thymidine [cytosol] + H+ [cytosol]
   Genes: MCX7950457.1

21. chromate transport out via proton antiport, EC 2.A.51.-.-
   chromate [cytosol] + H+ [extracellular space] ⇌ chromate [extracellular space] + H+ [cytosol]
   Genes: MCX7951439.1 or MCX7951440.1

22. oligopeptide-transporting ATPase, EC 3.6.3.23, 3.A.1.5.-
   Cys-Gly [extracellular space] + H2O [cytosol] + ATP [cytosol] → Cys-Gly [cytosol] + ADP [cytosol] + Phosphate [cytosol] + H+ [cytosol]
   Genes: MCX7951613.1

23. transport of (r)-3-hydroxybutanoate [extraorganism-cytosol](passive)
   (R)-3-Hydroxybutanoate [extracellular space] ⇌ (R)-3-Hydroxybutanoate [cytosol]
   Genes: MCX7951430.1

24. oligopeptide-transporting ATPase, EC 3.6.3.23, 3.A.1.5.-
   Gly-Met [extracellular space] + H2O [cytosol] + ATP [cytosol] → Gly-Met [cytosol] + ADP [cytosol] + Phosphate [cytosol] + H+ [cytosol]
   Genes: MCX7951613.1

25. phosphate-transporting ATPase, EC 3.6.3.27, 3.A.1.7.-, 7.3.2.1
   Phosphate [extracellular space] + H2O [cytosol] + ATP [cytosol] → ADP [cytosol] + 2 Phosphate [cytosol] + H+ [cytosol]
   Genes: MCX7951704.1 or MCX7951319.1 or MCX7950319.1 or MCX7951318.1 or MCX7951317.1 or MCX7950320.1

26. nonpolar-amino-acid-transporting ATPase, EC 3.6.3.22
   L-Methionine [extracellular space] + H2O [cytosol] + ATP [cytosol] → L-Methionine [cytosol] + ADP [cytosol] + Phosphate [cytosol] + H+ [cytosol]
   Genes: (MCX7950583.1 and MCX7950582.1) or MCX7950584.1

27. Transport of deoxyadenosine, extracellular
   Deoxyadenosine [extracellular space] + H+ [extracellular space] ⇌ Deoxyadenosine [cytosol] + H+ [cytosol]
   Genes: MCX7950457.1

28. Uridine permease
   Uridine [extracellular space] + H+ [extracellular space] ⇌ H+ [cytosol] + Uridine [cytosol]
   Genes: MCX7950457.1

29. oligopeptide-transporting ATPase, EC 3.6.3.23, 3.A.1.5.-
   ala-L-asp-L [extracellular space] + H2O [cytosol] + ATP [cytosol] → ala-L-asp-L [cytosol] + ADP [cytosol] + Phosphate [cytosol] + H+ [cytosol]
   Genes: MCX7951613.1

30. Transport of deoxycytidine, extracellular
   Deoxycytidine [extracellular space] + H+ [extracellular space] ⇌ H+ [cytosol] + Deoxycytidine [cytosol]
   Genes: MCX7950457.1

31. Gly-Phe ABC transporters, EC 3.A.1.5.-
   Gly-Phe [extracellular space] + H2O [cytosol] + ATP [cytosol] → ADP [cytosol] + Phosphate [cytosol] + H+ [cytosol] + Gly-Phe [cytosol]
   Genes: MCX7951613.1

32. spermidine transport via ABC system, EC 3.6.3.31
   Spermidine [extracellular space] + H2O [cytosol] + ATP [cytosol] → Spermidine [cytosol] + ADP [cytosol] + Phosphate [cytosol] + H+ [cytosol]
   Genes: MCX7950639.1

33. D-methionine transport via ABC system, EC 7.4.2.j
   D-Methionine [extracellular space] + H2O [cytosol] + ATP [cytosol] → D-Methionine [cytosol] + ADP [cytosol] + Phosphate [cytosol] + H+ [cytosol]
   Genes: MCX7950583.1 and MCX7950582.1

34. L-alanine transport in via proton symport
   L-Alanine [extracellular space] + H+ [extracellular space] ⇌ L-Alanine [cytosol] + H+ [cytosol]
   Genes: MCX7950988.1

35. Alanine-Sodium symporter
   L-Alanine [extracellular space] + Na+ [extracellular space] ⇌ L-Alanine [cytosol] + Na+ [cytosol]
   Genes: MCX7950988.1

36. Gly-Cys ABC transporters, EC 3.A.1.5.-
   Gly-Cys [extracellular space] + H2O [cytosol] + ATP [cytosol] → ADP [cytosol] + Phosphate [cytosol] + H+ [cytosol] + Gly-Cys [cytosol]
   Genes: MCX7951613.1 or MCX7951098.1 or MCX7951995.1 or MCX7951031.1

37. deoxyguanosine transport in via proton symport (periplasm)
   Deoxyguanosine [extracellular space] + H+ [extracellular space] ⇌ H+ [cytosol] + Deoxyguanosine [cytosol]
   Genes: MCX7950457.1

38. putrescine transport via ABC system, EC 3.6.3.31
   Putrescine [extracellular space] + H2O [cytosol] + ATP [cytosol] → Putrescine [cytosol] + ADP [cytosol] + Phosphate [cytosol] + H+ [cytosol]
   Genes: MCX7950639.1

39. NADH dehydrogenase (ubiquinone-8 & 3.5 protons), EC 1.6.5.3
   NADH [cytosol] + 4.5 H+ [cytosol] + Ubiquinone-8 [cytosol] ⇌ NAD [cytosol] + 3.5 H+ [extracellular space] + Ubiquinol-8 [cytosol]
   Genes: MCX7951330.1 and MCX7951332.1 and (MCX7951280.1 or MCX7951329.1) and MCX7951331.1

40. oligopeptide-transporting ATPase, EC 3.6.3.23, 3.A.1.5.-
   Gly-Gln [extracellular space] + H2O [cytosol] + ATP [cytosol] → ADP [cytosol] + Phosphate [cytosol] + H+ [cytosol] + Gly-Gln [cytosol]
   Genes: MCX7951613.1

41. deoxyinosine transport in via proton symport (periplasm)
   Deoxyinosine [extracellular space] + H+ [extracellular space] ⇌ Deoxyinosine [cytosol] + H+ [cytosol]
   Genes: MCX7950457.1

42. D-alanine transport via proton symport, EC 2.A.3.1.-
   D-Alanine [extracellular space] + H+ [extracellular space] ⇌ H+ [cytosol] + D-Alanine [cytosol]
   Genes: MCX7950988.1

43. Maltose-ABC transport, EC 3.6.3.18, 3.6.3.19, 3.A.1.1.-
   H2O [cytosol] + ATP [cytosol] + Maltose [extracellular space] → ADP [cytosol] + Phosphate [cytosol] + H+ [cytosol] + Maltose [cytosol]
   Genes: MCX7951874.1 or MCX7951875.1 or MCX7951696.1 or MCX7951210.1 or MCX7951324.1

44. formate transport in via proton symport
   Formate [extracellular space] + H+ [extracellular space] ⇌ Formate [cytosol] + H+ [cytosol]
   Genes: MCX7950707.1

45. Gly-Try ABC transporters, EC 3.A.1.5.-
   Gly-Tyr [extracellular space] + H2O [cytosol] + ATP [cytosol] → ADP [cytosol] + Phosphate [cytosol] + H+ [cytosol] + Gly-Tyr [cytosol]
   Genes: MCX7951613.1

46. Proton sodium antiport
   H+ [cytosol] + Na+ [extracellular space] ⇌ H+ [extracellular space] + Na+ [cytosol]
   Genes: MCX7951410.1 or MCX7951867.1

47. L-methionine S-oxide transport via ABC system
   L-Methionine S-oxide [extracellular space] + H2O [cytosol] + ATP [cytosol] → L-Methionine S-oxide [cytosol] + ADP [cytosol] + Phosphate [cytosol] + H+ [cytosol]
   Genes: MCX7950583.1 and MCX7950582.1

48. Mercury (Hg+2) ABC transporter (periplasm)
   Hg2+ [cytosol] + H2O [cytosol] + ATP [cytosol] → Hg2+ [extracellular space] + ADP [cytosol] + Phosphate [cytosol] + H+ [cytosol]
   Genes: MCX7951249.1 or MCX7950549.1 or MCX7951065.1

49. oligopeptide-transporting ATPase, EC 3.6.3.23, 3.A.1.5.-
   Ala-Leu [extracellular space] + H2O [cytosol] + ATP [cytosol] → ADP [cytosol] + Phosphate [cytosol] + H+ [cytosol] + Ala-Leu [cytosol]
   Genes: MCX7951613.1

50. oligopeptide-transporting ATPase, EC 3.6.3.23
   gly-asp-L [extracellular space] + H2O [cytosol] + ATP [cytosol] → ADP [cytosol] + Phosphate [cytosol] + H+ [cytosol] + gly-asp-L [cytosol]
   Genes: MCX7951613.1

51. phosphate transport in/out via three Na+ symporter, EC 2.A.58.-.-
   Phosphate [extracellular space] + 3 Na+ [extracellular space] ⇌ Phosphate [cytosol] + 3 Na+ [cytosol]
   Genes: MCX7951385.1 or MCX7951387.1 or MCX7951597.1

52. monosaccharide-transporting ATPase, EC 3.6.3.17
   D-Ribose [extracellular space] + H2O [cytosol] + ATP [cytosol] → ADP [cytosol] + Phosphate [cytosol] + H+ [cytosol] + D-Ribose [cytosol]
   Genes: MCX7951553.1 or MCX7951556.1 or MCX7951554.1 or MCX7951555.1

53. Dipeptide transport via ABC system (gly-pro-L), EC 3.A.1.5.-
   gly-pro-L [extracellular space] + H2O [cytosol] + ATP [cytosol] → ADP [cytosol] + Phosphate [cytosol] + H+ [cytosol] + gly-pro-L [cytosol]
   Genes: MCX7951613.1

54. Gly-Leu ABC transporters, EC 3.A.1.5.-
   Gly-Leu [extracellular space] + H2O [cytosol] + ATP [cytosol] → ADP [cytosol] + Phosphate [cytosol] + H+ [cytosol] + Gly-Leu [cytosol]
   Genes: MCX7951613.1

55. nonpolar-amino-acid-transporting ATPase, EC 3.6.3.22
   L-Isoleucine [extracellular space] + H2O [cytosol] + ATP [cytosol] → ADP [cytosol] + Phosphate [cytosol] + H+ [cytosol] + L-Isoleucine [cytosol]
   Genes: MCX7951622.1 or MCX7951083.1 or MCX7951623.1 or MCX7951621.1 or MCX7951620.1 or MCX7951084.1

56. Biotin ABC transporter
   BIOT [extracellular space] + H2O [cytosol] + ATP [cytosol] → ADP [cytosol] + Phosphate [cytosol] + H+ [cytosol] + BIOT [cytosol]
   Genes: MCX7950532.1 or MCX7950699.1

57. Dipeptide transport via ABC system (gly-glu)
   gly-glu-L [extracellular space] + H2O [cytosol] + ATP [cytosol] → ADP [cytosol] + Phosphate [cytosol] + H+ [cytosol] + gly-glu-L [cytosol]
   Genes: MCX7951613.1

58. oligopeptide-transporting ATPase, EC 3.6.3.23, 3.A.1.5.-
   Ala-Gln [extracellular space] + H2O [cytosol] + ATP [cytosol] → ADP [cytosol] + Phosphate [cytosol] + H+ [cytosol] + Ala-Gln [cytosol]
   Genes: MCX7951613.1

59. Dipeptide transport via ABC system (met-ala), EC 3.A.1.5.-
   met-L-ala-L [extracellular space] + H2O [cytosol] + ATP [cytosol] → ADP [cytosol] + Phosphate [cytosol] + H+ [cytosol] + met-L-ala-L [cytosol]
   Genes: MCX7951613.1

60. nonpolar-amino-acid-transporting ATPase, EC 3.6.3.22
   L-Valine [extracellular space] + H2O [cytosol] + ATP [cytosol] → ADP [cytosol] + Phosphate [cytosol] + H+ [cytosol] + L-Valine [cytosol]
   Genes: MCX7951622.1 or MCX7951083.1 or MCX7951623.1 or MCX7951621.1 or MCX7951620.1 or MCX7951084.1

61. Dipeptide transport via ABC system (gly-asn), EC 3.A.1.5.-
   gly-asn-L [extracellular space] + H2O [cytosol] + ATP [cytosol] → gly-asn-L [cytosol] + ADP [cytosol] + Phosphate [cytosol] + H+ [cytosol]
   Genes: MCX7951613.1

62. Potassium uptake, EC 1.A.1.-.-
   K+ [extracellular space] ⇌ K+ [cytosol]
   Genes: MCX7951264.1

63. oligopeptide-transporting ATPase, EC 3.6.3.23, 3.A.1.5.-
   Ala-His [extracellular space] + H2O [cytosol] + ATP [cytosol] → ADP [cytosol] + Phosphate [cytosol] + H+ [cytosol] + Ala-His [cytosol]
   Genes: MCX7951613.1

64. L-lysine transport out via proton antiport reversible
   L-Lysine [cytosol] + H+ [extracellular space] ⇌ L-Lysine [extracellular space] + H+ [cytosol]
   Genes: MCX7951420.1

65. D-alanyl-D-alanine (DalaDala) transport via ABC system (periplasm), EC 3.6.3.23
   Ala-Ala [extracellular space] + H2O [cytosol] + ATP [cytosol] → ADP [cytosol] + Phosphate [cytosol] + H+ [cytosol] + Ala-Ala [cytosol]
   Genes: MCX7951613.1

66. H2Ot5
   H2O [cytosol] → H2O [extracellular space]

67. ATP phosphohydrolase (ferric-ion-transporting), EC 3.6.3.30, 7.2.2.e
   fe3 [extracellular space] + H2O [cytosol] + ATP [cytosol] → fe3 [cytosol] + ADP [cytosol] + Phosphate [cytosol] + H+ [cytosol]

68. O2 transport via diffusion
   O2 [extracellular space] ⇌ O2 [cytosol]

69. CO2 transporter via diffusion
   CO2 [extracellular space] ⇌ CO2 [cytosol]

70. ornithine transport via diffusion (extracellular to periplasm)
   Ornithine [extracellular space] → Ornithine [cytosol]

71. 4-Hydroxybenzoate transport via proton symport
   H+ [extracellular space] + 4-Hydroxybenzoate [extracellular space] → 4-Hydroxybenzoate [cytosol] + H+ [cytosol]

72. CoA transporter
   CoA [extracellular space] → CoA [cytosol]

73. calcium transport in/out via proton antiporter, EC 2.A.19.-.-
   Ca2+ [extracellular space] + H+ [cytosol] → Ca2+ [cytosol] + H+ [extracellular space]

74. Transport of 7,8-diaminononanoate, extracellular
   7-8-Diaminononanoate [cytosol] + H+ [cytosol] → H+ [extracellular space] + 7-8-Diaminononanoate [extracellular space]

75. Choline ABC transport
   H2O [cytosol] + ATP [cytosol] + Choline sulfate [extracellular space] → Choline sulfate [cytosol] + ADP [cytosol] + Phosphate [cytosol] + H+ [cytosol]

76. riboflavin transport in via proton symport
   H+ [extracellular space] + Riboflavin [extracellular space] → H+ [cytosol] + Riboflavin [cytosol]

77. Heme transport via ABC system
   H2O [cytosol] + ATP [cytosol] + Heme [extracellular space] → ADP [cytosol] + Phosphate [cytosol] + Heme [cytosol] + H+ [cytosol]

78. Thiamine transporter
   H+ [extracellular space] + Thiamin [extracellular space] → H+ [cytosol] + Thiamin [cytosol]

79. chorismate transport in/out via proton symport
   H+ [extracellular space] + Chorismate [extracellular space] → H+ [cytosol] + Chorismate [cytosol]

80. ZN2t4
   Zn2+ [extracellular space] + H+ [cytosol] + K+ [cytosol] → Zn2+ [cytosol] + H+ [extracellular space] + K+ [extracellular space]

81. L-tryptophan transport in via proton symport, EC 2.A.3.1.-
   L-Tryptophan [extracellular space] + H+ [extracellular space] → L-Tryptophan [cytosol] + H+ [cytosol]

82. Glycine betaine transport via proton symport, reversible, EC 2.A.1.6.-
   H+ [extracellular space] + BET [extracellular space] → H+ [cytosol] + BET [cytosol]

83. manganese transport in via proton symport, EC 2.A.55.-.-
   Mn2+ [extracellular space] + H+ [extracellular space] → Mn2+ [cytosol] + H+ [cytosol]

84. Transport of 8-amino-7-oxononanoate, extracellular
   H+ [extracellular space] + 8-Amino-7-oxononanoate [extracellular space] → H+ [cytosol] + 8-Amino-7-oxononanoate [cytosol]

85. folate transport via proton simport
   H+ [extracellular space] + Folate [extracellular space] → H+ [cytosol] + Folate [cytosol]

86. 1,2 diacylglycerol transport via flipping (periplasm to cytoplasm, n-C18:0)
   1,2-Diacyl-sn-glycerol dioctadecanoyl [extracellular space] → 1,2-Diacyl-sn-glycerol dioctadecanoyl [cytosol]

87. Reduced glutathione via ABC system (periplasm), EC 7.4.2.i
   H2O [cytosol] + ATP [cytosol] + GSH [extracellular space] → ADP [cytosol] + Phosphate [cytosol] + GSH [cytosol] + H+ [cytosol]

88. Chloride/proton antiport
   H+ [cytosol] + 2 Cl- [extracellular space] → H+ [extracellular space] + 2 Cl- [cytosol]

89. TRANS-RXNBWI-115525
   H+ [cytosol] + fe3 [extracellular space] → H+ [extracellular space] + fe3 [cytosol]

90. Na+ lactate / malate H+ antiporter
   L-Malate [cytosol] + D-Lactate [extracellular space] + Na+ [extracellular space] + H+ [cytosol] ⇌ L-Malate [extracellular space] + D-Lactate [cytosol] + Na+ [cytosol] + H+ [extracellular space]
   Genes: MCX7950980.1

91. Na+/malate symporter
   L-Malate [extracellular space] + Na+ [extracellular space] ⇌ L-Malate [cytosol] + Na+ [cytosol]
   Genes: MCX7950980.1

92. malate-H+/Na+-lactate antiporter
   2 H+ [extracellular space] + L-Malate [extracellular space] + L-Lactate [cytosol] + Na+ [cytosol] ⇌ L-Lactate [extracellular space] + 2 H+ [cytosol] + L-Malate [cytosol] + Na+ [extracellular space]
   Genes: MCX7950980.1

93. Copper transport via ABC system
   Cu2+ [extracellular space] + H2O [cytosol] + ATP [cytosol] → Cu2+ [cytosol] + ADP [cytosol] + Phosphate [cytosol] + H+ [cytosol]
   Genes: MCX7951249.1 or MCX7950549.1 or MCX7951065.1

94. Copper-transporting ATPase, EC 3.6.3.-, 3.6.3.4, 3.A.3.-.-
   H2O [cytosol] + ATP [cytosol] + Cu2+ [cytosol] → ADP [cytosol] + Phosphate [cytosol] + Cu2+ [extracellular space] + H+ [cytosol]
   Genes: MCX7951249.1 or MCX7950549.1 or MCX7951065.1

95. iron (II) transport via diffusion (extracellular to periplasm)
   Fe2+ [cytosol] ⇌ Fe2+ [extracellular space]
   Genes: MCX7951664.1 or MCX7951139.1

96. Transport of Fe2+
   H+ [extracellular space] + Fe2+ [extracellular space] → H+ [cytosol] + Fe2+ [cytosol]

97. Cobalt-ABC transport
   Co2+ [extracellular space] + H2O [cytosol] + ATP [cytosol] → ADP [cytosol] + Phosphate [cytosol] + H+ [cytosol] + Co2+ [cytosol]
   Genes: MCX7951629.1 or MCX7951630.1

98. cobalt (Co+2) transport via diffusion (extracellular to periplasm)
   Co2+ [cytosol] ⇌ Co2+ [extracellular space]
   Genes: MCX7950355.1

99. magnesium transport in/out via permease (no H+), EC 1.A.35.-.-
   Mg [cytosol] ⇌ Mg [extracellular space]
   Genes: MCX7950355.1

100. Mg2+-importing ATPase, EC 3.6.3.2, 7.2.2.m
   H2O [cytosol] + ATP [cytosol] + Mg [extracellular space] → ADP [cytosol] + Phosphate [cytosol] + H+ [cytosol] + Mg [cytosol]

101. magnesium (Mg+2) transport in/out via proton antiport (periplasm)
   2 H+ [cytosol] + Mg [extracellular space] → 2 H+ [extracellular space] + Mg [cytosol]

Genes: MCX7950457.1, MCX7950756.1, MCX7951199.1, MCX7951198.1, MCX7951197.1, MCX7950583.1, MCX7950582.1, MCX7950980.1, MCX7951249.1, MCX7950549.1, MCX7951065.1, MCX7951434.1, MCX7951965.1, MCX7951613.1, MCX7950555.1, MCX7950554.1, MCX7951622.1, MCX7951083.1, MCX7951623.1, MCX7951621.1, MCX7951620.1, MCX7951084.1, MCX7951439.1, MCX7951440.1, MCX7951430.1, MCX7950496.1, MCX7951704.1, MCX7951319.1, MCX7950319.1, MCX7951318.1, MCX7951317.1, MCX7950320.1, MCX7950584.1, MCX7950639.1, MCX7950988.1, MCX7951098.1, MCX7951995.1, MCX7951031.1, MCX7951330.1, MCX7951332.1, MCX7951280.1, MCX7951329.1, MCX7951331.1, MCX7951664.1, MCX7951139.1, MCX7951874.1, MCX7951875.1, MCX7951696.1, MCX7951210.1, MCX7951324.1, MCX7950707.1, MCX7951410.1, MCX7951867.1, MCX7951629.1, MCX7951630.1, MCX7950355.1, MCX7950983.1, MCX7951385.1, MCX7951387.1, MCX7951597.1, MCX7951896.1, MCX7951553.1, MCX7951556.1, MCX7951554.1, MCX7951555.1, MCX7950532.1, MCX7950699.1, MCX7951264.1, MCX7950400.1, MCX7950402.1, MCX7951420.1